biotin biosynthesis I in an organism or community that the file does not name
Subsystem of bin4.mdl (vicru93/Community-scale-metabolic-modelling-in-AD), a genome-scale metabolic model of an organism or community that the file does not name. It holds 5 reactions and 5 genes.
The model file names no subsystems; reactions are grouped by the subsystem or pathway that their identifiers have in BiGG, VMH, KEGG or MetaCyc, so a group may be only a fragment of its pathway.

- Malonyl-acyl-carrierprotein- + Malonyl-acp-methyl-ester <-> CO2 + ACP + 3-Ketoglutaryl-ACP-methyl-ester in the cytosol. 3-oxo-glutaryl-[acp] methyl ester synthase, encoded by bin4.fa_assembly.RAST.CDS.357_mRNA and bin4.fa_assembly.RAST.CDS.357.
- NADPH + H+ + 3-Ketoglutaryl-ACP-methyl-ester <-> NADP + 3-Hydroxyglutaryl-ACP-methyl-ester in the cytosol. 3-oxo-glutaryl-[acp] methyl ester reductase (EC 1.1.1.100), encoded by bin4.fa_assembly.RAST.CDS.356. MetaNetX MNXR113491.
- 3-Hydroxyglutaryl-ACP-methyl-ester -> H2O + Enoylglutaryl-ACP-methyl-esters in the cytosol. RXN-11477 (EC 4.2.1.59), encoded by bin4.fa_assembly.RAST.CDS.358 and bin4.fa_assembly.RAST.CDS.358_mRNA. MetaNetX MNXR102159.
- NADPH + H+ + 3-Ketopimeloyl-ACP-methyl-esters <-> NADP + 3-hydroxypimeloyl-ACP-methyl-esters in the cytosol. 3-oxo-pimeloyl-[acp] methyl ester reductase (EC 1.1.1.100), encoded by bin4.fa_assembly.RAST.CDS.356. MetaNetX MNXR113493.
- 3-hydroxypimeloyl-ACP-methyl-esters -> H2O + Enoylpimeloyl-ACP-methyl-esters in the cytosol. RXN-11481 (EC 4.2.1.59), encoded by bin4.fa_assembly.RAST.CDS.358 and bin4.fa_assembly.RAST.CDS.358_mRNA. MetaNetX MNXR102206.